Terpenoid backbone biosynthesis in Fusobacterium mortiferum (metagenomic species pangenome msp_0338)
Subsystem of Gut microbiome atlas model msp_0338, a genome-scale metabolic model of Fusobacterium mortiferum (metagenomic species pangenome msp_0338). It holds 17 reactions.
The model file names no subsystems; reactions are grouped by the subsystem or pathway that their identifiers have in BiGG, VMH, KEGG or MetaCyc, so a group may be only a fragment of its pathway.

1. (R)-Mevalonate:NAD+ oxidoreductase (CoA-acetylating), EC 1.1.1.88
   2 NAD + CoA + Mevalonic acid <-> 2 NADH + 2 H+ + HMG-CoA  (cytosol)

2. ATP:(R)-mevalonate 5-phosphotransferase, EC 2.7.1.36
   ATP + Mevalonic acid -> ADP + 5-phosphomevalonate  (cytosol)

3. ATP:(R)-5-phosphomevalonate phosphotransferase, EC 2.7.4.2
   ATP + 5-phosphomevalonate <-> ADP + 5-diphosphomevalonate  (cytosol)

4. ATP:(R)-5-diphosphomevalonate carboxy-lyase (dehydrating), EC 4.1.1.33
   ATP + 5-diphosphomevalonate -> ADP + Phosphate + CO2 + Isopentenyldiphosphate  (cytosol)

5. Isopentenyl-diphosphate delta3-delta2-isomerase, EC 5.3.3.2
   Isopentenyldiphosphate <-> DMAPP  (cytosol)

6. Dimethylallyl-diphosphate:isopentenyl-diphosphate, EC 2.5.1.1, 2.5.1.10, 2.5.1.29
   Isopentenyldiphosphate + DMAPP -> PPi + Geranyldiphosphate  (cytosol)

7. Geranyl-diphosphate:isopentenyl-diphosphate geranyltrans-transferase, EC 2.5.1.1, 2.5.1.10, 2.5.1.29
   Isopentenyldiphosphate + Geranyldiphosphate -> PPi + Farnesyldiphosphate  (cytosol)

8. trans,trans-Farnesyl-diphosphate:isopentenyl-diphosphate, EC 2.5.1.29
   Isopentenyldiphosphate + Farnesyldiphosphate -> PPi + Geranylgeranyl diphosphate  (cytosol)

9. decaprenyl synthase, EC 2.5.1.91
   7 Isopentenyldiphosphate + Farnesyldiphosphate -> 7 PPi + all trans Decaprenyl diphosphate  (cytosol)

10. di-trans,poly-cis-Decaprenyl-diphosphate:isopentenyl-diphosphate, EC 2.5.1.31
   7 Isopentenyldiphosphate + trans,trans,cis-Geranylgeranyl diphosphate -> 7 PPi + Bactoprenyl diphosphate  (cytosol)

11. CTP: 2-C-Methyl-D-erythritol 4-phosphate cytidylyltransferase, EC 2.7.7.60
   CTP + 2-C-methyl-D-erythritol4-phosphate <-> PPi + 4--cytidine5-diphospho-2-C-methyl-D-erythritol  (cytosol)

12. ATP: 4-(Cytidine 5'-diphospho)-2-C-methyl-D-erythritol, EC 2.7.1.148
   ATP + 4--cytidine5-diphospho-2-C-methyl-D-erythritol <-> ADP + 2-phospho-4--cytidine5-diphospho-2-C-methyl-D-erythritol  (cytosol)

13. 2-Phospho-4-(cytidine 5'-diphospho)-2-C-methyl-D-erythritol, EC 4.6.1.12
   CMP + 2-C-methyl-D-erythritol2-4-cyclodiphosphate -> 2-phospho-4--cytidine5-diphospho-2-C-methyl-D-erythritol  (cytosol)

14. 1-Deoxy-D-xylulose-5-phosphate isomeroreductase, EC 1.1.1.267
   NADP + 2-C-methyl-D-erythritol4-phosphate <-> NADPH + H+ + 1-deoxy-D-xylulose5-phosphate  (cytosol)

15. (E)-4-hydroxy-3-methylbut-2-en-1-yl-diphosphate:oxidized ferredoxinoxidoreductase (hydrating), EC 1.17.7.1
   2-C-methyl-D-erythritol2-4-cyclodiphosphate + 2 Reducedferredoxin <-> H2O + 1-Hydroxy-2-methyl-2-butenyl 4-diphosphate + 2 Oxidizedferredoxin  (cytosol)

16. isopentenyl-diphosphate:NAD(P)+ oxidoreductase, EC 1.17.1.2
   NADPH + H+ + 1-Hydroxy-2-methyl-2-butenyl 4-diphosphate -> H2O + NADP + Isopentenyldiphosphate  (cytosol)

17. 1-hydroxy-2-methyl-2-(E)-butenyl 4-diphosphate reductase (dmpp), EC 1.17.1.2
   NADH + H+ + 1-Hydroxy-2-methyl-2-butenyl 4-diphosphate -> H2O + NAD + DMAPP  (cytosol)